Cardiolipin Biosynthesis CL(16:0/18:4(6Z,9Z,12Z,15Z)/20:4(5Z,8Z,11Z,14Z)/14:0) (SMP0243777)

Organism: Homo sapiens
Category: Metabolite Pathway / Metabolic

Reactions among these elements
1. Dihydroxyacetone phosphate + NADH => Glycerol 3-phosphate + NAD; catalyst: Glycerol-3-phosphate dehydrogenase [NAD(+)], cytoplasmic (GPD1)
2. LysoPA(16:0/0:0) + Stearidonoyl-CoA => Coenzyme A + PA(16:0/18:4(6Z,9Z,12Z,15Z)); catalyst: 1-Acyl-sn-glycerol-3-phosphate acyltransferase epsilon

Proteins
Glycerol-3-phosphate dehydrogenase [NAD(+)], cytoplasmic (GPD1, P21695); 1-Acyl-sn-glycerol-3-phosphate acyltransferase epsilon (AGPAT5, Q9NUQ2); Phosphatidate cytidylyltransferase 2 (CDS2, O95674); CDP-diacylglycerol--glycerol-3-phosphate 3-phosphatidyltransferase, mitochondrial (PGS1, Q32NB8); Phosphatidylglycerophosphatase and protein-tyrosine phosphatase 1 (PTPMT1, Q8WUK0); Cardiolipin synthase (CRLS1, Q9UJA2); Glycerol-3-phosphate acyltransferase

Genes in the diagram
GPAM

Metabolites
Coenzyme A; Cytidine monophosphate; Cytidine triphosphate; Dihydroxyacetone phosphate; Glycerol 3-phosphate; Hydrogen Ion; LysoPA(16:0/0:0); NAD; NADH; PA(16:0/18:4(6Z,9Z,12Z,15Z)); PG(16:0/16:0); Phosphate; Pyrophosphate; Stearidonoyl-CoA; Water

Description
Cardiolipin (CL) is an important component of the inner mitochondrial membrane where it constitutes about 20% of the total lipid composition. It is essential for the optimal function of numerous enzymes that are involved in mitochondrial energy metabolism (Wikipedia). Cardiolipin biosynthesis occurs mainly in the mitochondria, but there also exists an alternative synthesis route for CDP-diacylglycerol that takes place in the endoplasmic reticulum. This second route may supplement this pathway. All membrane-localized enzymes are coloured dark green in the image. First, dihydroxyacetone phosphate (or glycerone phosphate) from glycolysis is used by the cytosolic enzyme glycerol-3-phosphate dehydrogenase [NAD(+)] to synthesize sn-glycerol 3-phosphate. Second, the mitochondrial outer membrane enzyme glycerol-3-phosphate acyltransferase esterifies an acyl-group to the sn-1 position of sn-glycerol 3-phosphate to form 1-acyl-sn-glycerol 3-phosphate (lysophosphatidic acid or LPA). Third, the enzyme 1-acyl-sn-glycerol-3-phosphate acyltransferase converts LPA into phosphatidic acid (PA or 1,2-diacyl-sn-glycerol 3-phosphate) by esterifying an acyl-group to the sn-2 position of the glycerol backbone. PA is then transferred to the inner mitochondrial membrane to continue cardiolipin synthesis. Fourth, magnesium-dependent phosphatidate cytidylyltransferase catalyzes the conversion of PA into CDP-diacylglycerol. Fifth, CDP-diacylglycerol--glycerol-3-phosphate 3-phosphatidyltransferase synthesizes phosphatidylglycerophosphate (PGP). Sixth, phosphatidylglycerophosphatase and protein-tyrosine phosphatase dephosphorylates PGP to form phosphatidylglycerol (PG). Last, cardiolipin synthase catalyzes the synthesis of cardiolipin by transferring a phosphatidyl group from a second CDP-diacylglycerol to PG. It requires a divalent metal cation cofactor.

References
PMID 16678169, PMID 21173190, PMID 22409430, PMID 18238778, PMID 16460752, PMID 24549054, PMID 7772607, PMID 14702039, PMID 17974005